One subsystem of SRR22360822_bin.23 (ParkinsonLab/Chicken_microbiome), a genome-scale metabolic model of an organism or community that the file does not name: 18 reactions and 5 genes.

- H+ + ADP + Phosphoenolpyruvate → ATP + Pyruvate in the cytosol. ATP:pyruvate 2-O-phosphotransferase (EC 2.7.1.40), encoded by k141_87873_3080_1671.
- NAD + L-Lactate ⇌ H+ + Pyruvate + NADH in the cytosol. (S)-Lactate:NAD+ oxidoreductase (EC 1.1.1.27), encoded by k141_180960_969_1889.
- D-Glucose + ATP → H+ + ADP + D-glucose-6-phosphate in the cytosol. ATP:D-glucose 6-phosphotransferase (EC 2.7.1.1, 2.7.1.2), encoded by k141_186854_2066_1155.
- D-glucose-6-phosphate ⇌ D-fructose-6-phosphate in the cytosol. D-glucose-6-phosphate aldose-ketose-isomerase (EC 5.3.1.9), encoded by k141_88751_2978_4270.
- beta-D-Glucose 6-phosphate ⇌ D-fructose-6-phosphate in the cytosol. beta-D-Glucose 6-phosphate ketol-isomerase (EC 5.3.1.9), encoded by k141_88751_2978_4270.
- D-glucose-6-phosphate ⇌ beta-D-Glucose 6-phosphate in the cytosol. alpha-D-Glucose 6-phosphate ketol-isomerase (EC 5.3.1.9), encoded by k141_88751_2978_4270.
- H+ + Phosphoenolpyruvate + GDP → Pyruvate + GTP in the cytosol. GTP:pyruvate 2-O-phosphotransferase (EC 2.7.1.40), encoded by k141_87873_3080_1671.
- H+ + Phosphoenolpyruvate + CDP → Pyruvate + CTP in the cytosol. CTP:pyruvate 2-O-phosphotransferase (EC 2.7.1.40), encoded by k141_87873_3080_1671.
- H+ + UDP + Phosphoenolpyruvate → Pyruvate + UTP in the cytosol. UTP:pyruvate 2-O-phosphotransferase (EC 2.7.1.40), encoded by k141_87873_3080_1671.
- H+ + Phosphoenolpyruvate + IDP → Pyruvate + ITP in the cytosol. ITP:pyruvate 2-O-phosphotransferase (EC 2.7.1.40), encoded by k141_87873_3080_1671.
- H+ + Phosphoenolpyruvate + dADP → Pyruvate + dATP in the cytosol. dATP:pyruvate 2-O-phosphotransferase (EC 2.7.1.40), encoded by k141_87873_3080_1671.
- 2-Phospho-D-glycerate ⇌ 3-Phosphoglycerate in the cytosol. 2-Phospho-D-glycerate 2,3-phosphomutase (EC 5.4.2.12), encoded by k141_78067_3850_2324.
- beta-D-Glucose + ATP → H+ + ADP + beta-D-Glucose 6-phosphate in the cytosol. ATP:beta-D-glucose 6-phosphotransferase (EC 2.7.1.1, 2.7.1.2), encoded by k141_186854_2066_1155.
- H+ + Phosphoenolpyruvate + dGDP → Pyruvate + dGTP in the cytosol. dGTP:pyruvate 2-O-phosphotransferase (EC 2.7.1.40), encoded by k141_87873_3080_1671.
- H+ + Phosphoenolpyruvate + NDP → Pyruvate + NTP in the cytosol. NTP:pyruvate O2-phosphotransferase (EC 2.7.1.40), encoded by k141_87873_3080_1671.
- NAD + 3-Mercaptolactate ⇌ H+ + NADH + Mercaptopyruvate in the cytosol. 3-Mercaptolactate:NAD+ oxidoreductase (EC 1.1.1.27), encoded by k141_180960_969_1889.
- ATP + ALPHA-D-GLUCOSE → H+ + ADP + 6-O-phosphonato-alpha-D-glucopyranose in the cytosol. ATP:alpha-D-glucose 6-phosphotransferase (EC 2.7.1.1, 2.7.1.2), encoded by k141_186854_2066_1155.
- 6-O-phosphonato-alpha-D-glucopyranose ⇌ 6-O-phosphonato-beta-D-fructofuranose in the cytosol. alpha-D-Glucose 6-phosphate ketol-isomerase (EC 5.3.1.9), encoded by k141_88751_2978_4270.

Subsystem: Bifidobacterium shunt